One subsystem of Path2Models BMID000000141918, a genome-scale metabolic model of Corynebacterium jeikeium (strain K411): 1 reaction and 2 genes.
The model assigns no subsystems; reactions are grouped by the KEGG pathway of their KEGG reaction, so a group may be only a fragment of its pathway. Arrows are two-way because the pipeline did not curate directions.

- H2O + dTDP-4-dehydro-6-deoxy-alpha-D-glucose <=> dTDP-alpha-D-glucose in the intracellular. dTDPglucose 4,6-hydro-lyase (EC 4.2.1.46), encoded by jk1888 or MetaCyc_GJ8V_1941_MONOMER.

Subsystem: Biosynthesis of vancomycin group antibiotics